Carnitine shuttle in Homo sapiens
Subsystem of tissueModel_scramble (opencobra/cobratoolbox), a genome-scale metabolic model of Homo sapiens. It holds 36 reactions and 5 genes.

1. Carnitine O-palmitoyltransferase, EC 2.3.1.21
   L-Carnitine + Palmitoyl-CoA (n-C16:0CoA) -> CoA + L-Palmitoylcarnitine  (cytosol)
   Genes: (CPT1C) or (CPT1B) or (CPT1B) or (CPT1B) or (CPT1A) or (CPT1B)

2. C160 transport into the mitochondria
   L-Palmitoylcarnitine [cytosol] -> L-Palmitoylcarnitine [mitochondrion]
   Genes: SLC25A20

3. C160 transport into the mitochondria, EC 2.3.1.21
   CoA + L-Palmitoylcarnitine -> L-Carnitine + Palmitoyl-CoA (n-C16:0CoA)  (mitochondrion)
   Genes: CPT2

4. Carnitine O-palmitoyltransferase
   L-Carnitine + Hexadecenoyl-CoA (n-C16:1CoA) -> CoA + Hexadecenoyl carnitine  (cytosol)
   Genes: (CPT1B) or (CPT1B) or (CPT1B) or (CPT1C) or (CPT1A) or (CPT1B)

5. C161 transport into the mitochondria
   Hexadecenoyl carnitine [cytosol] -> Hexadecenoyl carnitine [mitochondrion]
   Genes: SLC25A20

6. C161 transport into the mitochondria
   CoA + Hexadecenoyl carnitine -> L-Carnitine + Hexadecenoyl-CoA (n-C16:1CoA)  (mitochondrion)
   Genes: CPT2

7. Carnitine O-palmitoyltransferase
   L-Carnitine + Trans-Hexadec-2-enoyl-CoA -> CoA + Trans-Hexadec-2-enoyl carnitine  (cytosol)
   Genes: (CPT1C) or (CPT1B) or (CPT1B) or (CPT1B) or (CPT1A) or (CPT1B)

8. C161 transport into the mitochondria
   Trans-Hexadec-2-enoyl carnitine [cytosol] -> Trans-Hexadec-2-enoyl carnitine [mitochondrion]
   Genes: SLC25A20

9. C161 transport into the mitochondria
   CoA + Trans-Hexadec-2-enoyl carnitine -> L-Carnitine + Trans-Hexadec-2-enoyl-CoA  (mitochondrion)
   Genes: CPT2

10. Carnitine O-stearoyl transferase
   L-Carnitine + Stearoyl-CoA (n-C18:0CoA) -> CoA + Stearoylcarnitine  (cytosol)
   Genes: (CPT1B) or (CPT1B) or (CPT1C) or (CPT1B) or (CPT1A) or (CPT1B)

11. C180 transport into the mitochondria
   Stearoylcarnitine [cytosol] -> Stearoylcarnitine [mitochondrion]
   Genes: SLC25A20

12. Carnitine O-stearoyl transferase
   CoA + Stearoylcarnitine -> L-Carnitine + Stearoyl-CoA (n-C18:0CoA)  (mitochondrion)
   Genes: CPT2

13. Carnitine octadecenoyl transferase
   L-Carnitine + Octadecenoyl-CoA (n-C18:1CoA) -> CoA + Octadecenoyl carnitine  (cytosol)
   Genes: (CPT1C) or (CPT1B) or (CPT1A) or (CPT1B) or (CPT1B) or (CPT1B)

14. C181 transport into the mitochondria
   Octadecenoyl carnitine [cytosol] -> Octadecenoyl carnitine [mitochondrion]
   Genes: SLC25A20

15. Carnitine octadecenoyl transferase
   CoA + Octadecenoyl carnitine -> L-Carnitine + Octadecenoyl-CoA (n-C18:1CoA)  (mitochondrion)
   Genes: CPT2

16. Carnitine O-palmitoyltransferase
   L-Carnitine + Trans-Octadec-2-enoyl-CoA -> CoA + Elaidic carnitine  (cytosol)
   Genes: (CPT1B) or (CPT1B) or (CPT1B) or (CPT1C) or (CPT1A) or (CPT1B)

17. Transport into the mitochondria (carnitine)
   Elaidic carnitine [cytosol] -> Elaidic carnitine [mitochondrion]
   Genes: SLC25A20

18. Carnitine transferase
   CoA + Elaidic carnitine -> L-Carnitine + Trans-Octadec-2-enoyl-CoA  (mitochondrion)
   Genes: CPT2

19. Carnitine O-palmitoyltransferase
   L-Carnitine + Linoelaidyl coenzyme A -> CoA + Linoelaidyl carnitine  (cytosol)
   Genes: (CPT1B) or (CPT1B) or (CPT1B) or (CPT1C) or (CPT1A) or (CPT1B)

20. Transport into the mitochondria (carnitine)
   Linoelaidyl carnitine [cytosol] -> Linoelaidyl carnitine [mitochondrion]
   Genes: SLC25A20

21. Carnitine transferase
   CoA + Linoelaidyl carnitine -> L-Carnitine + Linoelaidyl coenzyme A  (mitochondrion)
   Genes: CPT2

22. Carnitine fatty-acyl transferase
   Rtotal2coa c + L-Carnitine -> Rtotal2crn c + CoA  (cytosol)
   Genes: (CPT1B) or (CPT1B) or (CPT1B) or (CPT1A) or (CPT1C) or (CPT1B)

23. R group transport into the mitochondria
   Rtotal2crn c [cytosol] -> Rtotal2crn c [mitochondrion]
   Genes: SLC25A20

24. R group transport into the mitochondria
   Rtotal2crn c + CoA -> Rtotal2coa c + L-Carnitine  (mitochondrion)
   Genes: CPT2

25. Carnitine fatty-acyl transferase
   Rtotal3coa c + L-Carnitine -> Rtotal3crn c + CoA  (cytosol)
   Genes: (CPT1B) or (CPT1B) or (CPT1B) or (CPT1A) or (CPT1C) or (CPT1B)

26. R group transport into the mitochondria
   Rtotal3crn c [cytosol] -> Rtotal3crn c [mitochondrion]
   Genes: SLC25A20

27. R group transport into the mitochondria
   Rtotal3crn c + CoA -> Rtotal3coa c + L-Carnitine  (mitochondrion)
   Genes: CPT2

28. Carnitine fatty-acyl transferase
   Rtotalcoa c + L-Carnitine -> Rtotalcrn c + CoA  (cytosol)
   Genes: (CPT1B) or (CPT1B) or (CPT1B) or (CPT1A) or (CPT1C) or (CPT1B)

29. R group transport into the mitochondria
   Rtotalcrn c [cytosol] -> Rtotalcrn c [mitochondrion]
   Genes: SLC25A20

30. R group transport into the mitochondria
   Rtotalcrn c + CoA -> Rtotalcoa c + L-Carnitine  (mitochondrion)
   Genes: CPT2

31. Carnitine O-palmitoyltransferase
   L-Carnitine + Tetradecanoyl-CoA (n-C14:0CoA) -> CoA + Tetradecanoyl carnitine  (cytosol)
   Genes: (CPT1B) or (CPT1B) or (CPT1A) or (CPT1B) or (CPT1C) or (CPT1B)

32. Transport into the mitochondria (carnitine)
   Tetradecanoyl carnitine [cytosol] -> Tetradecanoyl carnitine [mitochondrion]
   Genes: SLC25A20

33. Carnitine transferase
   CoA + Tetradecanoyl carnitine -> L-Carnitine + Tetradecanoyl-CoA (n-C14:0CoA)  (mitochondrion)
   Genes: CPT2

34. Carnitine O-palmitoyltransferase
   L-Carnitine + Vaccenyl coenzyme A -> CoA + Vaccenyl carnitine  (cytosol)
   Genes: (CPT1B) or (CPT1B) or (CPT1B) or (CPT1C) or (CPT1A) or (CPT1B)

35. Transport into the mitochondria (carnitine)
   Vaccenyl carnitine [cytosol] -> Vaccenyl carnitine [mitochondrion]
   Genes: SLC25A20

36. Carnitine transferase
   CoA + Vaccenyl carnitine -> L-Carnitine + Vaccenyl coenzyme A  (mitochondrion)
   Genes: CPT2